One subsystem of 1897028.0 (lanl/friendlyNets), a genome-scale metabolic model of Firmicutes bacterium CAG:129_59_24: 7 reactions and 5 genes.
The model file names no subsystems; reactions are grouped by the subsystem or pathway that their identifiers have in BiGG, VMH, KEGG or MetaCyc, so a group may be only a fragment of its pathway.

- H2O + Acetyl-CoA + 3-Methyl-2-oxobutanoate → 2-Isopropylmalate + CoA + H+ in the cytosol. acetyl-CoA:3-methyl-2-oxobutanoate C-acetyltransferase (thioester-hydrolysing, carboxymethyl-forming) (EC 2.3.3.13, 4.1.3.12), encoded by OLA26962.1.
- 2-Isopropylmalate ⇌ H2O + 2-Isopropylmaleate in the cytosol. 2-Isopropylmalate hydro-lyase (EC 4.2.1.33), encoded by OLA26963.1 or OLA26964.1 or (OLA26964.1 and OLA26963.1).
- 3-Isopropylmalate ⇌ 2-Isopropylmaleate + H2O in the cytosol. 3-Isopropylmalate hydro-lyase (EC 4.2.1.33), encoded by OLA26963.1 or OLA26964.1 or (OLA26964.1 and OLA26963.1).
- NAD + 3-Isopropylmalate ⇌ 2-isopropyl-3-oxosuccinate + NADH + H+ in the cytosol. 3-Isopropylmalate:NAD+ oxidoreductase (EC 1.1.1.85), encoded by OLA26965.1.
- H+ + 2-isopropyl-3-oxosuccinate → CO2 + 4MOP in the cytosol. 2-Oxo-4-methyl-3-carboxypentanoate decarboxylation, no gene assigned.
- 2,3-Dihydroxy-3-methylvalerate → H2O + 3MOP in the cytosol. (R)-2,3-Dihydroxy-3-methylpentanoate hydro-lyase (EC 4.2.1.9), encoded by OLA27950.1.
- 2-Oxobutyrate + NADH + CO2 ⇌ D-erythro-3-Methylmalate + NAD in the cytosol. (2R,3S)-3-methylmalate:NAD+ oxidoreductase (EC 1.1.1.85), encoded by OLA26965.1.

Subsystem: Valine, leucine and isoleucine biosynthesis